Metabolic pathways - Pseudomonas izuensis (part 1 of 10)
KEGG pathway piz01100
Organism: Pseudomonas izuensis (Prokaryotes > Bacteria > other Gammaproteobacteria > Pseudomonas)
Genes are placed on KEGG's reference pathway by orthology. The organism may not use every step.
Class: Pathway map

Fatty acid biosynthesis, elongation (module M00083, complete in this genome):
(1) Acetyl-[acyl-carrier protein] + Malonyl-[acyl-carrier protein] <=> Acetoacetyl-[acp]. Acetyl-[acyl-carrier protein] + Malonyl-[acyl-carrier protein] <=> Acetoacetyl-[acp] + CO2 + Acyl-carrier protein (R04355, EC 2.3.1.179, 2.3.1.41). Catalysed by 3-oxoacyl-[acyl-carrier-protein] synthase I: LAB08_R03860, fabB (LAB08_R46710); 3-oxoacyl-[acyl-carrier-protein] synthase II: LAB08_R03830, fabF (LAB08_R13800), fabF (LAB08_R15220).
(2) Acetoacetyl-[acp] <=> (3R)-3-Hydroxybutanoyl-[acyl-carrier protein]. (3R)-3-Hydroxybutanoyl-[acyl-carrier protein] + NADP+ <=> Acetoacetyl-[acp] + NADPH + H+ (R04533, EC 1.1.1.100). Catalysed by 3-oxoacyl-[acyl-carrier protein] reductase: fabG (LAB08_R03840), LAB08_R06180, fabG (LAB08_R13780), LAB08_R15490, LAB08_R20970, LAB08_R24720, LAB08_R24930, LAB08_R34310, LAB08_R35120, LAB08_R35290, LAB08_R35610, LAB08_R38020, LAB08_R41040, LAB08_R49560.
(3) (3R)-3-Hydroxybutanoyl-[acyl-carrier protein] <=> But-2-enoyl-[acyl-carrier protein]. (3R)-3-Hydroxybutanoyl-[acyl-carrier protein] <=> But-2-enoyl-[acyl-carrier protein] + H2O (R04428, EC 4.2.1.59). Catalysed by 3-hydroxyacyl-[acyl-carrier protein] dehydratase / trans-2-decenoyl-[acyl-carrier protein] isomerase: fabA (LAB08_R46700); 3-hydroxyacyl-[acyl-carrier-protein] dehydratase: fabZ (LAB08_R10950).
(4) But-2-enoyl-[acyl-carrier protein] <=> Butyryl-[acp]. Butyryl-[acp] + NAD+ <=> But-2-enoyl-[acyl-carrier protein] + NADH + H+ (R04429, EC 1.3.1.9). Catalysed by enoyl-[acyl-carrier protein] reductase I: LAB08_R31950. Alternatively: Butyryl-[acp] + NADP+ <=> But-2-enoyl-[acyl-carrier protein] + NADPH + H+ (R04430, EC 1.3.1.10). Catalysed by enoyl-[acyl-carrier protein] reductase I: LAB08_R31950.
(5) Butyryl-[acp] + Malonyl-[acyl-carrier protein] <=> 3-Oxohexanoyl-[acp]. Butyryl-[acp] + Malonyl-[acyl-carrier protein] <=> 3-Oxohexanoyl-[acp] + CO2 + Acyl-carrier protein (R04952, EC 2.3.1.179, 2.3.1.41). Catalysed by 3-oxoacyl-[acyl-carrier-protein] synthase I: LAB08_R03860, fabB; 3-oxoacyl-[acyl-carrier-protein] synthase II: LAB08_R03830, fabF.
(6) 3-Oxohexanoyl-[acp] <=> (3R)-3-Hydroxyhexanoyl-[acyl-carrier protein]. (3R)-3-Hydroxyhexanoyl-[acyl-carrier protein] + NADP+ <=> 3-Oxohexanoyl-[acp] + NADPH + H+ (R04953, EC 1.1.1.100). Catalysed by 3-oxoacyl-[acyl-carrier protein] reductase: fabG, LAB08_R06180, LAB08_R15490, LAB08_R20970, LAB08_R24720, LAB08_R24930, LAB08_R34310, LAB08_R35120, LAB08_R35290, LAB08_R35610, LAB08_R38020, LAB08_R41040, LAB08_R49560.
(7) (3R)-3-Hydroxyhexanoyl-[acyl-carrier protein] <=> trans-Hex-2-enoyl-[acp]. (3R)-3-Hydroxyhexanoyl-[acyl-carrier protein] <=> trans-Hex-2-enoyl-[acp] + H2O (R04954, EC 4.2.1.59). Catalysed by 3-hydroxyacyl-[acyl-carrier protein] dehydratase / trans-2-decenoyl-[acyl-carrier protein] isomerase: fabA; 3-hydroxyacyl-[acyl-carrier-protein] dehydratase: fabZ.
(8) trans-Hex-2-enoyl-[acp] <=> Hexanoyl-[acp]. Hexanoyl-[acp] + NAD+ <=> trans-Hex-2-enoyl-[acp] + NADH + H+ (R04955, EC 1.3.1.9). Catalysed by enoyl-[acyl-carrier protein] reductase I: LAB08_R31950. Alternatively: Hexanoyl-[acp] + NADP+ <=> trans-Hex-2-enoyl-[acp] + NADPH + H+ (R04956, EC 1.3.1.10). Catalysed by enoyl-[acyl-carrier protein] reductase I: LAB08_R31950.
(9) Hexanoyl-[acp] + Malonyl-[acyl-carrier protein] <=> 3-Oxooctanoyl-[acp]. Hexanoyl-[acp] + Malonyl-[acyl-carrier protein] <=> 3-Oxooctanoyl-[acp] + CO2 + Acyl-carrier protein (R04957, EC 2.3.1.179, 2.3.1.41). Catalysed by 3-oxoacyl-[acyl-carrier-protein] synthase I: LAB08_R03860, fabB; 3-oxoacyl-[acyl-carrier-protein] synthase II: LAB08_R03830, fabF.
(10) 3-Oxooctanoyl-[acp] <=> (3R)-3-Hydroxyoctanoyl-[acyl-carrier protein]. (3R)-3-Hydroxyoctanoyl-[acyl-carrier protein] + NADP+ <=> 3-Oxooctanoyl-[acp] + NADPH + H+ (R04536, EC 1.1.1.100). Catalysed by 3-oxoacyl-[acyl-carrier protein] reductase: fabG, LAB08_R06180, LAB08_R15490, LAB08_R20970, LAB08_R24720, LAB08_R24930, LAB08_R34310, LAB08_R35120, LAB08_R35290, LAB08_R35610, LAB08_R38020, LAB08_R41040, LAB08_R49560.
(11) (3R)-3-Hydroxyoctanoyl-[acyl-carrier protein] <=> trans-Oct-2-enoyl-[acp]. (3R)-3-Hydroxyoctanoyl-[acyl-carrier protein] <=> trans-Oct-2-enoyl-[acp] + H2O (R04537, EC 4.2.1.59). Catalysed by 3-hydroxyacyl-[acyl-carrier protein] dehydratase / trans-2-decenoyl-[acyl-carrier protein] isomerase: fabA; 3-hydroxyacyl-[acyl-carrier-protein] dehydratase: fabZ.
(12) trans-Oct-2-enoyl-[acp] <=> Octanoyl-[acp]. Octanoyl-[acp] + NAD+ <=> trans-Oct-2-enoyl-[acp] + NADH + H+ (R04958, EC 1.3.1.9). Catalysed by enoyl-[acyl-carrier protein] reductase I: LAB08_R31950. Alternatively: Octanoyl-[acp] + NADP+ <=> trans-Oct-2-enoyl-[acp] + NADPH + H+ (R04959, EC 1.3.1.10). Catalysed by enoyl-[acyl-carrier protein] reductase I: LAB08_R31950.
(13) Octanoyl-[acp] + Malonyl-[acyl-carrier protein] <=> 3-Oxodecanoyl-[acp]. Octanoyl-[acp] + Malonyl-[acyl-carrier protein] <=> 3-Oxodecanoyl-[acp] + CO2 + Acyl-carrier protein (R04960, EC 2.3.1.179, 2.3.1.41). Catalysed by 3-oxoacyl-[acyl-carrier-protein] synthase I: LAB08_R03860, fabB; 3-oxoacyl-[acyl-carrier-protein] synthase II: LAB08_R03830, fabF.
(14) 3-Oxodecanoyl-[acp] <=> (3R)-3-Hydroxydecanoyl-[acyl-carrier protein]. (3R)-3-Hydroxydecanoyl-[acyl-carrier protein] + NADP+ <=> 3-Oxodecanoyl-[acp] + NADPH (R04534, EC 1.1.1.100). Catalysed by 3-oxoacyl-[acyl-carrier protein] reductase: fabG, LAB08_R06180, LAB08_R15490, LAB08_R20970, LAB08_R24720, LAB08_R24930, LAB08_R34310, LAB08_R35120, LAB08_R35290, LAB08_R35610, LAB08_R38020, LAB08_R41040, LAB08_R49560.
(15) (3R)-3-Hydroxydecanoyl-[acyl-carrier protein] <=> trans-Dec-2-enoyl-[acp]. (3R)-3-Hydroxydecanoyl-[acyl-carrier protein] <=> trans-Dec-2-enoyl-[acp] + H2O (R04535, EC 4.2.1.59). Catalysed by 3-hydroxyacyl-[acyl-carrier protein] dehydratase / trans-2-decenoyl-[acyl-carrier protein] isomerase: fabA; 3-hydroxyacyl-[acyl-carrier-protein] dehydratase: fabZ.
(16) trans-Dec-2-enoyl-[acp] <=> Decanoyl-[acp]. Decanoyl-[acp] + NAD+ <=> trans-Dec-2-enoyl-[acp] + NADH + H+ (R04961, EC 1.3.1.9). Catalysed by enoyl-[acyl-carrier protein] reductase I: LAB08_R31950. Alternatively: Decanoyl-[acp] + NADP+ <=> trans-Dec-2-enoyl-[acp] + NADPH + H+ (R04962, EC 1.3.1.10). Catalysed by enoyl-[acyl-carrier protein] reductase I: LAB08_R31950.
(17) Decanoyl-[acp] + Malonyl-[acyl-carrier protein] <=> 3-Oxododecanoyl-[acp]. Decanoyl-[acp] + Malonyl-[acyl-carrier protein] <=> 3-Oxododecanoyl-[acp] + CO2 + Acyl-carrier protein (R04963, EC 2.3.1.179, 2.3.1.41). Catalysed by 3-oxoacyl-[acyl-carrier-protein] synthase I: LAB08_R03860, fabB; 3-oxoacyl-[acyl-carrier-protein] synthase II: LAB08_R03830, fabF.
(18) 3-Oxododecanoyl-[acp] <=> (3R)-3-Hydroxydodecanoyl-[acyl-carrier protein]. (3R)-3-Hydroxydodecanoyl-[acyl-carrier protein] + NADP+ <=> 3-Oxododecanoyl-[acp] + NADPH + H+ (R04964, EC 1.1.1.100). Catalysed by 3-oxoacyl-[acyl-carrier protein] reductase: fabG, LAB08_R06180, LAB08_R15490, LAB08_R20970, LAB08_R24720, LAB08_R24930, LAB08_R34310, LAB08_R35120, LAB08_R35290, LAB08_R35610, LAB08_R38020, LAB08_R41040, LAB08_R49560.
(19) (3R)-3-Hydroxydodecanoyl-[acyl-carrier protein] <=> trans-Dodec-2-enoyl-[acp]. (3R)-3-Hydroxydodecanoyl-[acyl-carrier protein] <=> trans-Dodec-2-enoyl-[acp] + H2O (R04965, EC 4.2.1.59). Catalysed by 3-hydroxyacyl-[acyl-carrier protein] dehydratase / trans-2-decenoyl-[acyl-carrier protein] isomerase: fabA; 3-hydroxyacyl-[acyl-carrier-protein] dehydratase: fabZ.
(20) trans-Dodec-2-enoyl-[acp] <=> Dodecanoyl-[acyl-carrier protein]. Dodecanoyl-[acyl-carrier protein] + NAD+ <=> trans-Dodec-2-enoyl-[acp] + NADH + H+ (R04724, EC 1.3.1.9). Catalysed by enoyl-[acyl-carrier protein] reductase I: LAB08_R31950. Alternatively: Dodecanoyl-[acyl-carrier protein] + NADP+ <=> trans-Dodec-2-enoyl-[acp] + NADPH + H+ (R04725, EC 1.3.1.10). Catalysed by enoyl-[acyl-carrier protein] reductase I: LAB08_R31950.
(21) Dodecanoyl-[acyl-carrier protein] + Malonyl-[acyl-carrier protein] <=> 3-Oxotetradecanoyl-[acp]. Dodecanoyl-[acyl-carrier protein] + Malonyl-[acyl-carrier protein] <=> 3-Oxotetradecanoyl-[acp] + CO2 + Acyl-carrier protein (R04726, EC 2.3.1.179, 2.3.1.41). Catalysed by 3-oxoacyl-[acyl-carrier-protein] synthase I: LAB08_R03860, fabB; 3-oxoacyl-[acyl-carrier-protein] synthase II: LAB08_R03830, fabF.
(22) 3-Oxotetradecanoyl-[acp] <=> (3R)-3-Hydroxytetradecanoyl-[acyl-carrier protein]. (3R)-3-Hydroxytetradecanoyl-[acyl-carrier protein] + NADP+ <=> 3-Oxotetradecanoyl-[acp] + NADPH + H+ (R04566, EC 1.1.1.100). Catalysed by 3-oxoacyl-[acyl-carrier protein] reductase: fabG, LAB08_R06180, LAB08_R15490, LAB08_R20970, LAB08_R24720, LAB08_R24930, LAB08_R34310, LAB08_R35120, LAB08_R35290, LAB08_R35610, LAB08_R38020, LAB08_R41040, LAB08_R49560.
(23) (3R)-3-Hydroxytetradecanoyl-[acyl-carrier protein] <=> trans-Tetradec-2-enoyl-[acp]. (3R)-3-Hydroxytetradecanoyl-[acyl-carrier protein] <=> trans-Tetradec-2-enoyl-[acp] + H2O (R04568, EC 4.2.1.59). Catalysed by 3-hydroxyacyl-[acyl-carrier protein] dehydratase / trans-2-decenoyl-[acyl-carrier protein] isomerase: fabA; 3-hydroxyacyl-[acyl-carrier-protein] dehydratase: fabZ.
(24) trans-Tetradec-2-enoyl-[acp] <=> Tetradecanoyl-[acp]. Tetradecanoyl-[acp] + NAD+ <=> trans-Tetradec-2-enoyl-[acp] + NADH + H+ (R04966, EC 1.3.1.9). Catalysed by enoyl-[acyl-carrier protein] reductase I: LAB08_R31950. Alternatively: Tetradecanoyl-[acp] + NADP+ <=> trans-Tetradec-2-enoyl-[acp] + NADPH + H+ (R04967, EC 1.3.1.10). Catalysed by enoyl-[acyl-carrier protein] reductase I: LAB08_R31950.
(25) Tetradecanoyl-[acp] + Malonyl-[acyl-carrier protein] <=> 3-Oxohexadecanoyl-[acp]. Tetradecanoyl-[acp] + Malonyl-[acyl-carrier protein] <=> 3-Oxohexadecanoyl-[acp] + CO2 + Acyl-carrier protein (R04968, EC 2.3.1.179, 2.3.1.41). Catalysed by 3-oxoacyl-[acyl-carrier-protein] synthase I: LAB08_R03860, fabB; 3-oxoacyl-[acyl-carrier-protein] synthase II: LAB08_R03830, fabF.
(26) 3-Oxohexadecanoyl-[acp] <=> (3R)-3-Hydroxypalmitoyl-[acyl-carrier protein]. (3R)-3-Hydroxypalmitoyl-[acyl-carrier protein] + NADP+ <=> 3-Oxohexadecanoyl-[acp] + NADPH + H+ (R04543, EC 1.1.1.100). Catalysed by 3-oxoacyl-[acyl-carrier protein] reductase: fabG, LAB08_R06180, LAB08_R15490, LAB08_R20970, LAB08_R24720, LAB08_R24930, LAB08_R34310, LAB08_R35120, LAB08_R35290, LAB08_R35610, LAB08_R38020, LAB08_R41040, LAB08_R49560.
(27) (3R)-3-Hydroxypalmitoyl-[acyl-carrier protein] <=> trans-Hexadec-2-enoyl-[acp]. (3R)-3-Hydroxypalmitoyl-[acyl-carrier protein] <=> trans-Hexadec-2-enoyl-[acp] + H2O (R04544, EC 4.2.1.59). Catalysed by 3-hydroxyacyl-[acyl-carrier protein] dehydratase / trans-2-decenoyl-[acyl-carrier protein] isomerase: fabA; 3-hydroxyacyl-[acyl-carrier-protein] dehydratase: fabZ.
(28) trans-Hexadec-2-enoyl-[acp] <=> Hexadecanoyl-[acp]. Hexadecanoyl-[acp] + NAD+ <=> trans-Hexadec-2-enoyl-[acp] + NADH + H+ (R04969, EC 1.3.1.9). Catalysed by enoyl-[acyl-carrier protein] reductase I: LAB08_R31950. Alternatively: Hexadecanoyl-[acp] + NADP+ <=> trans-Hexadec-2-enoyl-[acp] + NADPH + H+ (R04970, EC 1.3.1.10). Catalysed by enoyl-[acyl-carrier protein] reductase I: LAB08_R31950.

beta-Oxidation (module M00087, complete in this genome):
(1) Palmitoyl-CoA <=> trans-Hexadec-2-enoyl-CoA. Palmitoyl-CoA + FAD <=> trans-Hexadec-2-enoyl-CoA + FADH2 (R01279, EC 1.3.8.7, 1.3.8.8, 1.3.99.-). Catalysed by acyl-CoA dehydrogenase: LAB08_R16320, LAB08_R18850, LAB08_R24810, LAB08_R27880, LAB08_R28540, LAB08_R35030, LAB08_R35080, LAB08_R35600, LAB08_R39750; long-chain-acyl-CoA dehydrogenase: LAB08_R35390, LAB08_R50970; acyl-CoA dehydrogenase: LAB08_R13510.
(2) trans-Hexadec-2-enoyl-CoA <=> (S)-3-Hydroxyhexadecanoyl-CoA. (S)-3-Hydroxyhexadecanoyl-CoA <=> trans-Hexadec-2-enoyl-CoA + H2O (R04738, EC 4.2.1.17). Catalysed by enoyl-CoA hydratase: LAB08_R27350, LAB08_R41720; 3-hydroxyacyl-CoA dehydrogenase / enoyl-CoA hydratase / 3-hydroxybutyryl-CoA epimerase: LAB08_R43840; 3-hydroxyacyl-CoA dehydrogenase / enoyl-CoA hydratase / 3-hydroxybutyryl-CoA epimerase / enoyl-CoA isomerase: fadB (LAB08_R16830).
(3) (S)-3-Hydroxyhexadecanoyl-CoA <=> 3-Oxopalmitoyl-CoA. (S)-3-Hydroxyhexadecanoyl-CoA + NAD+ <=> 3-Oxopalmitoyl-CoA + NADH + H+ (R04737, EC 1.1.1.35). Catalysed by 3-hydroxyacyl-CoA dehydrogenase / enoyl-CoA hydratase / 3-hydroxybutyryl-CoA epimerase: LAB08_R43840; 3-hydroxyacyl-CoA dehydrogenase / enoyl-CoA hydratase / 3-hydroxybutyryl-CoA epimerase / enoyl-CoA isomerase: fadB; 3-hydroxyacyl-CoA dehydrogenase: LAB08_R35710.
(4) 3-Oxopalmitoyl-CoA <=> Tetradecanoyl-CoA + Acetyl-CoA. Tetradecanoyl-CoA + Acetyl-CoA <=> CoA + 3-Oxopalmitoyl-CoA (R03991, EC 2.3.1.16). Catalysed by acetyl-CoA acyltransferase: LAB08_R14770, fadA (LAB08_R16840).
(5) Tetradecanoyl-CoA <=> trans-Tetradec-2-enoyl-CoA. Tetradecanoyl-CoA + FAD <=> trans-Tetradec-2-enoyl-CoA + FADH2 (R03990, EC 1.3.8.7, 1.3.8.8, 1.3.99.-). Catalysed by acyl-CoA dehydrogenase: LAB08_R16320, LAB08_R18850, LAB08_R24810, LAB08_R27880, LAB08_R28540, LAB08_R35030, LAB08_R35080, LAB08_R35600, LAB08_R39750; long-chain-acyl-CoA dehydrogenase: LAB08_R35390, LAB08_R50970; acyl-CoA dehydrogenase: LAB08_R13510.
(6) trans-Tetradec-2-enoyl-CoA <=> (S)-3-Hydroxytetradecanoyl-CoA. (S)-3-Hydroxytetradecanoyl-CoA <=> trans-Tetradec-2-enoyl-CoA + H2O (R04740, EC 4.2.1.17). Catalysed by enoyl-CoA hydratase: LAB08_R27350, LAB08_R41720; 3-hydroxyacyl-CoA dehydrogenase / enoyl-CoA hydratase / 3-hydroxybutyryl-CoA epimerase: LAB08_R43840; 3-hydroxyacyl-CoA dehydrogenase / enoyl-CoA hydratase / 3-hydroxybutyryl-CoA epimerase / enoyl-CoA isomerase: fadB.
(7) (S)-3-Hydroxytetradecanoyl-CoA <=> 3-Oxotetradecanoyl-CoA. (S)-3-Hydroxytetradecanoyl-CoA + NAD+ <=> 3-Oxotetradecanoyl-CoA + NADH (R04739, EC 1.1.1.35). Catalysed by 3-hydroxyacyl-CoA dehydrogenase / enoyl-CoA hydratase / 3-hydroxybutyryl-CoA epimerase: LAB08_R43840; 3-hydroxyacyl-CoA dehydrogenase / enoyl-CoA hydratase / 3-hydroxybutyryl-CoA epimerase / enoyl-CoA isomerase: fadB; 3-hydroxyacyl-CoA dehydrogenase: LAB08_R35710.
(8) 3-Oxotetradecanoyl-CoA <=> Lauroyl-CoA + Acetyl-CoA. Lauroyl-CoA + Acetyl-CoA <=> CoA + 3-Oxotetradecanoyl-CoA (R03858, EC 2.3.1.16). Catalysed by acetyl-CoA acyltransferase: LAB08_R14770, fadA.
(9) Lauroyl-CoA <=> 2-trans-Dodecenoyl-CoA. Lauroyl-CoA + FAD <=> 2-trans-Dodecenoyl-CoA + FADH2 (R03857, EC 1.3.8.7, 1.3.8.8, 1.3.99.-). Catalysed by acyl-CoA dehydrogenase: LAB08_R16320, LAB08_R18850, LAB08_R24810, LAB08_R27880, LAB08_R28540, LAB08_R35030, LAB08_R35080, LAB08_R35600, LAB08_R39750; long-chain-acyl-CoA dehydrogenase: LAB08_R35390, LAB08_R50970; acyl-CoA dehydrogenase: LAB08_R13510.
(10) 2-trans-Dodecenoyl-CoA <=> (S)-3-Hydroxydodecanoyl-CoA. (S)-3-Hydroxydodecanoyl-CoA <=> 2-trans-Dodecenoyl-CoA + H2O (R04170, EC 4.2.1.17). Catalysed by enoyl-CoA hydratase: LAB08_R27350, LAB08_R41720; 3-hydroxyacyl-CoA dehydrogenase / enoyl-CoA hydratase / 3-hydroxybutyryl-CoA epimerase: LAB08_R43840; 3-hydroxyacyl-CoA dehydrogenase / enoyl-CoA hydratase / 3-hydroxybutyryl-CoA epimerase / enoyl-CoA isomerase: fadB.
(11) (S)-3-Hydroxydodecanoyl-CoA <=> 3-Oxododecanoyl-CoA. (S)-3-Hydroxydodecanoyl-CoA + NAD+ <=> 3-Oxododecanoyl-CoA + NADH + H+ (R04741, EC 1.1.1.35). Catalysed by 3-hydroxyacyl-CoA dehydrogenase / enoyl-CoA hydratase / 3-hydroxybutyryl-CoA epimerase: LAB08_R43840; 3-hydroxyacyl-CoA dehydrogenase / enoyl-CoA hydratase / 3-hydroxybutyryl-CoA epimerase / enoyl-CoA isomerase: fadB; 3-hydroxyacyl-CoA dehydrogenase: LAB08_R35710.
(12) 3-Oxododecanoyl-CoA <=> Decanoyl-CoA + Acetyl-CoA. Decanoyl-CoA + Acetyl-CoA <=> CoA + 3-Oxododecanoyl-CoA (R04742, EC 2.3.1.16). Catalysed by acetyl-CoA acyltransferase: LAB08_R14770, fadA.
(13) Decanoyl-CoA <=> trans-Dec-2-enoyl-CoA. Decanoyl-CoA + FAD <=> trans-Dec-2-enoyl-CoA + FADH2 (R04754, EC 1.3.8.7, 1.3.8.8, 1.3.99.-). Catalysed by acyl-CoA dehydrogenase: LAB08_R16320, LAB08_R18850, LAB08_R24810, LAB08_R27880, LAB08_R28540, LAB08_R35030, LAB08_R35080, LAB08_R35600, LAB08_R39750; long-chain-acyl-CoA dehydrogenase: LAB08_R35390, LAB08_R50970; acyl-CoA dehydrogenase: LAB08_R13510.
(14) trans-Dec-2-enoyl-CoA <=> (S)-Hydroxydecanoyl-CoA. (S)-Hydroxydecanoyl-CoA <=> trans-Dec-2-enoyl-CoA + H2O (R04744, EC 4.2.1.17). Catalysed by enoyl-CoA hydratase: LAB08_R27350, LAB08_R41720; 3-hydroxyacyl-CoA dehydrogenase / enoyl-CoA hydratase / 3-hydroxybutyryl-CoA epimerase: LAB08_R43840; 3-hydroxyacyl-CoA dehydrogenase / enoyl-CoA hydratase / 3-hydroxybutyryl-CoA epimerase / enoyl-CoA isomerase: fadB.
(15) (S)-Hydroxydecanoyl-CoA <=> 3-Oxodecanoyl-CoA. (S)-Hydroxydecanoyl-CoA + NAD+ <=> 3-Oxodecanoyl-CoA + NADH + H+ (R04743, EC 1.1.1.35). Catalysed by 3-hydroxyacyl-CoA dehydrogenase: LAB08_R35710.
(16) 3-Oxodecanoyl-CoA <=> Octanoyl-CoA + Acetyl-CoA. Octanoyl-CoA + Acetyl-CoA <=> CoA + 3-Oxodecanoyl-CoA (R03778, EC 2.3.1.16). Catalysed by acetyl-CoA acyltransferase: LAB08_R14770, fadA.
(17) Octanoyl-CoA <=> trans-Oct-2-enoyl-CoA. Octanoyl-CoA + FAD <=> trans-Oct-2-enoyl-CoA + FADH2 (R03777, EC 1.3.8.7, 1.3.8.8, 1.3.99.-). Catalysed by acyl-CoA dehydrogenase: LAB08_R16320, LAB08_R18850, LAB08_R24810, LAB08_R27880, LAB08_R28540, LAB08_R35030, LAB08_R35080, LAB08_R35600, LAB08_R39750; long-chain-acyl-CoA dehydrogenase: LAB08_R35390, LAB08_R50970; acyl-CoA dehydrogenase: LAB08_R13510.
(18) trans-Oct-2-enoyl-CoA <=> (S)-3-Hydroxyoctanoyl-CoA. (S)-3-Hydroxyoctanoyl-CoA <=> trans-Oct-2-enoyl-CoA + H2O (R04746, EC 4.2.1.17). Catalysed by enoyl-CoA hydratase: LAB08_R27350, LAB08_R41720; 3-hydroxyacyl-CoA dehydrogenase / enoyl-CoA hydratase / 3-hydroxybutyryl-CoA epimerase: LAB08_R43840; 3-hydroxyacyl-CoA dehydrogenase / enoyl-CoA hydratase / 3-hydroxybutyryl-CoA epimerase / enoyl-CoA isomerase: fadB.
(19) (S)-3-Hydroxyoctanoyl-CoA <=> 3-Oxooctanoyl-CoA. (S)-3-Hydroxyoctanoyl-CoA + NAD+ <=> 3-Oxooctanoyl-CoA + NADH + H+ (R04745, EC 1.1.1.35). Catalysed by 3-hydroxyacyl-CoA dehydrogenase / enoyl-CoA hydratase / 3-hydroxybutyryl-CoA epimerase: LAB08_R43840; 3-hydroxyacyl-CoA dehydrogenase / enoyl-CoA hydratase / 3-hydroxybutyryl-CoA epimerase / enoyl-CoA isomerase: fadB; 3-hydroxyacyl-CoA dehydrogenase: LAB08_R35710.
(20) 3-Oxooctanoyl-CoA <=> Hexanoyl-CoA + Acetyl-CoA. Hexanoyl-CoA + Acetyl-CoA <=> CoA + 3-Oxooctanoyl-CoA (R04747, EC 2.3.1.16). Catalysed by acetyl-CoA acyltransferase: LAB08_R14770, fadA.
(21) Hexanoyl-CoA <=> trans-Hex-2-enoyl-CoA. Hexanoyl-CoA + FAD <=> trans-Hex-2-enoyl-CoA + FADH2 (R04751, EC 1.3.8.1, 1.3.8.7, 1.3.8.8, 1.3.99.-). Catalysed by butyryl-CoA dehydrogenase: LAB08_R27340; acyl-CoA dehydrogenase: LAB08_R16320, LAB08_R18850, LAB08_R24810, LAB08_R27880, LAB08_R28540, LAB08_R35030, LAB08_R35080, LAB08_R35600, LAB08_R39750; long-chain-acyl-CoA dehydrogenase: LAB08_R35390, LAB08_R50970; acyl-CoA dehydrogenase: LAB08_R13510.
(22) trans-Hex-2-enoyl-CoA <=> (S)-Hydroxyhexanoyl-CoA. (S)-Hydroxyhexanoyl-CoA <=> trans-Hex-2-enoyl-CoA + H2O (R04749, EC 4.2.1.17). Catalysed by enoyl-CoA hydratase: LAB08_R27350, LAB08_R41720; 3-hydroxyacyl-CoA dehydrogenase / enoyl-CoA hydratase / 3-hydroxybutyryl-CoA epimerase: LAB08_R43840; 3-hydroxyacyl-CoA dehydrogenase / enoyl-CoA hydratase / 3-hydroxybutyryl-CoA epimerase / enoyl-CoA isomerase: fadB.
(23) (S)-Hydroxyhexanoyl-CoA <=> 3-Oxohexanoyl-CoA. (S)-Hydroxyhexanoyl-CoA + NAD+ <=> 3-Oxohexanoyl-CoA + NADH + H+ (R04748, EC 1.1.1.35). Catalysed by 3-hydroxyacyl-CoA dehydrogenase / enoyl-CoA hydratase / 3-hydroxybutyryl-CoA epimerase: LAB08_R43840; 3-hydroxyacyl-CoA dehydrogenase / enoyl-CoA hydratase / 3-hydroxybutyryl-CoA epimerase / enoyl-CoA isomerase: fadB; 3-hydroxyacyl-CoA dehydrogenase: LAB08_R35710.
(24) 3-Oxohexanoyl-CoA <=> Butanoyl-CoA + Acetyl-CoA. Acetyl-CoA + Butanoyl-CoA <=> CoA + 3-Oxohexanoyl-CoA (R01177, EC 2.3.1.16, 2.3.1.9). Catalysed by acetyl-CoA C-acetyltransferase: LAB08_R06190, LAB08_R20300, LAB08_R25180, LAB08_R27330, LAB08_R35720, LAB08_R40650, LAB08_R41020, LAB08_R42000, LAB08_R43760, LAB08_R43850; acetyl-CoA acyltransferase: LAB08_R14770, fadA.
(25) Butanoyl-CoA <=> Crotonoyl-CoA. Butanoyl-CoA + FAD <=> FADH2 + Crotonoyl-CoA (R01175, EC 1.3.8.1, 1.3.8.7, 1.3.99.-). Catalysed by butyryl-CoA dehydrogenase: LAB08_R27340; acyl-CoA dehydrogenase: LAB08_R16320, LAB08_R18850, LAB08_R24810, LAB08_R27880, LAB08_R28540, LAB08_R35030, LAB08_R35080, LAB08_R35600, LAB08_R39750; acyl-CoA dehydrogenase: LAB08_R13510.
(26) Crotonoyl-CoA <=> (S)-3-Hydroxybutanoyl-CoA. (S)-3-Hydroxybutanoyl-CoA <=> Crotonoyl-CoA + H2O (R03026, EC 4.2.1.17). Catalysed by enoyl-CoA hydratase: LAB08_R27350, LAB08_R41720; 3-hydroxyacyl-CoA dehydrogenase / enoyl-CoA hydratase / 3-hydroxybutyryl-CoA epimerase: LAB08_R43840; 3-hydroxyacyl-CoA dehydrogenase / enoyl-CoA hydratase / 3-hydroxybutyryl-CoA epimerase / enoyl-CoA isomerase: fadB.
(27) (S)-3-Hydroxybutanoyl-CoA <=> Acetoacetyl-CoA. (S)-3-Hydroxybutanoyl-CoA + NAD+ <=> Acetoacetyl-CoA + NADH + H+ (R01975, EC 1.1.1.35). Catalysed by 3-hydroxyacyl-CoA dehydrogenase / enoyl-CoA hydratase / 3-hydroxybutyryl-CoA epimerase: LAB08_R43840; 3-hydroxyacyl-CoA dehydrogenase / enoyl-CoA hydratase / 3-hydroxybutyryl-CoA epimerase / enoyl-CoA isomerase: fadB; 3-hydroxyacyl-CoA dehydrogenase: LAB08_R35710.
(28) Acetoacetyl-CoA <=> Acetyl-CoA. 2 Acetyl-CoA <=> CoA + Acetoacetyl-CoA (R00238, EC 2.3.1.16, 2.3.1.9). Catalysed by acetyl-CoA C-acetyltransferase: LAB08_R06190, LAB08_R20300, LAB08_R25180, LAB08_R27330, LAB08_R35720, LAB08_R40650, LAB08_R41020, LAB08_R42000, LAB08_R43760, LAB08_R43850; acetyl-CoA acyltransferase: LAB08_R14770, fadA.

Citrate cycle (TCA cycle, Krebs cycle) (module M00009, complete in this genome):
(1) Acetyl-CoA + Oxaloacetate <=> Citrate. Citrate + CoA <=> Acetyl-CoA + H2O + Oxaloacetate (R00351, EC 2.3.3.1, 2.3.3.5). Catalysed by citrate synthase: gltA (LAB08_R45190); 2-methylcitrate synthase: prpC (LAB08_R15620).
(2) Citrate <=> Isocitrate. Citrate <=> cis-Aconitate + H2O (R01325, EC 4.2.1.3). Catalysed by aconitate hydratase: acnA (LAB08_R16720); aconitate hydratase 2 / 2-methylisocitrate dehydratase: acnB (LAB08_R24760), acnB (LAB08_R29080), acnB (LAB08_R32180). Then: Isocitrate <=> cis-Aconitate + H2O (R01900, EC 4.2.1.3). Catalysed by aconitate hydratase: acnA; aconitate hydratase 2 / 2-methylisocitrate dehydratase: acnB. Alternatively: Citrate <=> Isocitrate (R01324, EC 4.2.1.3). Catalysed by aconitate hydratase: acnA; aconitate hydratase 2 / 2-methylisocitrate dehydratase: acnB.
(3) Isocitrate <=> 2-Oxoglutarate. Isocitrate + NADP+ <=> Oxalosuccinate + NADPH + H+ (R01899, EC 1.1.1.42). Catalysed by isocitrate dehydrogenase: icd (LAB08_R39310), LAB08_R39330. Then: Oxalosuccinate <=> 2-Oxoglutarate + CO2 (R00268, EC 1.1.1.42). Catalysed by isocitrate dehydrogenase: icd, LAB08_R39330. Alternatively: Isocitrate + NADP+ <=> 2-Oxoglutarate + CO2 + NADPH + H+ (R00267, EC 1.1.1.42). Catalysed by isocitrate dehydrogenase: icd, LAB08_R39330.
(4) 2-Oxoglutarate + Enzyme N6-(lipoyl)lysine => [Dihydrolipoyllysine-residue succinyltransferase] S-succinyldihydrolipoyllysine. 2-Oxoglutarate + Thiamin diphosphate <=> 3-Carboxy-1-hydroxypropyl-ThPP + CO2 (R00621, EC 1.2.4.2). Catalysed by 2-oxoglutarate dehydrogenase E1 component: LAB08_R36020, LAB08_R45140. Then: 3-Carboxy-1-hydroxypropyl-ThPP + Enzyme N6-(lipoyl)lysine <=> [Dihydrolipoyllysine-residue succinyltransferase] S-succinyldihydrolipoyllysine + Thiamin diphosphate (R03316, EC 1.2.4.2). Catalysed by 2-oxoglutarate dehydrogenase E1 component: LAB08_R36020, LAB08_R45140. Alternatively: 2-Oxoglutarate + Enzyme N6-(lipoyl)lysine <=> [Dihydrolipoyllysine-residue succinyltransferase] S-succinyldihydrolipoyllysine + CO2 (R01700, EC 1.2.4.2). Catalysed by 2-oxoglutarate dehydrogenase E1 component: LAB08_R36020, LAB08_R45140.
(5) [Dihydrolipoyllysine-residue succinyltransferase] S-succinyldihydrolipoyllysine => Succinyl-CoA + Enzyme N6-(dihydrolipoyl)lysine. Succinyl-CoA + Enzyme N6-(dihydrolipoyl)lysine <=> CoA + [Dihydrolipoyllysine-residue succinyltransferase] S-succinyldihydrolipoyllysine (R02570, EC 2.3.1.61). Catalysed by 2-oxoglutarate dehydrogenase E2 component (dihydrolipoamide succinyltransferase): odhB (LAB08_R45130).
(6) Enzyme N6-(dihydrolipoyl)lysine <=> Enzyme N6-(lipoyl)lysine. Enzyme N6-(dihydrolipoyl)lysine + NAD+ <=> Enzyme N6-(lipoyl)lysine + NADH + H+ (R07618, EC 1.8.1.4). Catalysed by dihydrolipoyl dehydrogenase: lpdA (LAB08_R32670), lpdA (LAB08_R45120), lpdA (LAB08_R60120).
(7) Succinyl-CoA <=> Succinate. ATP + Succinate + CoA <=> ADP + Orthophosphate + Succinyl-CoA (R00405, EC 6.2.1.5). Catalysed by succinyl-CoA synthetase alpha subunit: sucD (LAB08_R45100); succinyl-CoA synthetase beta subunit: sucC (LAB08_R45110). Alternatively: Succinyl-CoA + Acetate <=> Acetyl-CoA + Succinate (R10343, EC 2.8.3.18). Catalysed by succinyl-CoA:acetate CoA-transferase: LAB08_R01050.
(8) Succinate <=> Fumarate. Quinone + Succinate <=> Hydroquinone + Fumarate (R02164, EC 1.3.5.1). Catalysed by succinate dehydrogenase flavoprotein subunit: LAB08_R45160; succinate dehydrogenase iron-sulfur subunit: LAB08_R45150; succinate dehydrogenase cytochrome b subunit: sdhC (LAB08_R45180); succinate dehydrogenase membrane anchor subunit: sdhD (LAB08_R45170).
(9) Fumarate <=> (S)-Malate. (S)-Malate <=> Fumarate + H2O (R01082, EC 4.2.1.2). Catalysed by fumarate hydratase, class I: LAB08_R49090; fumarate hydratase, class II: LAB08_R07740, LAB08_R14800.
(10) (S)-Malate <=> Oxaloacetate. (S)-Malate + Quinone <=> Oxaloacetate + Hydroquinone (R00361, EC 1.1.5.4). Catalysed by malate dehydrogenase (quinone): mqo (LAB08_R36860), mqo (LAB08_R51230).

Tetrahydrofolate biosynthesis, GTP => THF (module M00126, complete in this genome):
(1) GTP <=> Formamidopyrimidine nucleoside triphosphate. GTP + H2O <=> Formamidopyrimidine nucleoside triphosphate (R00428, EC 3.5.4.16). Catalysed by GTP cyclohydrolase IA: folE (LAB08_R08150), folE (LAB08_R24680), folE (LAB08_R44090); GTP cyclohydrolase IB: LAB08_R60030.
(2) Formamidopyrimidine nucleoside triphosphate <=> 2,5-Diaminopyrimidine nucleoside triphosphate. Formamidopyrimidine nucleoside triphosphate + H2O <=> 2,5-Diaminopyrimidine nucleoside triphosphate + Formate (R05046, EC 3.5.4.16). Catalysed by GTP cyclohydrolase IA: folE; GTP cyclohydrolase IB: LAB08_R60030.
(3) 2,5-Diaminopyrimidine nucleoside triphosphate <=> 2,5-Diamino-6-(5'-triphosphoryl-3',4'-trihydroxy-2'-oxopentyl)-amino-4-oxopyrimidine (R05048, EC 3.5.4.16). Catalysed by GTP cyclohydrolase IA: folE; GTP cyclohydrolase IB: LAB08_R60030.
(4) 2,5-Diamino-6-(5'-triphosphoryl-3',4'-trihydroxy-2'-oxopentyl)-amino-4-oxopyrimidine <=> 7,8-Dihydroneopterin 3'-triphosphate. 7,8-Dihydroneopterin 3'-triphosphate + H2O <=> 2,5-Diamino-6-(5'-triphosphoryl-3',4'-trihydroxy-2'-oxopentyl)-amino-4-oxopyrimidine (R04639, EC 3.5.4.16). Catalysed by GTP cyclohydrolase IA: folE; GTP cyclohydrolase IB: LAB08_R60030.
(5) 7,8-Dihydroneopterin 3'-triphosphate <=> Dihydroneopterin phosphate. Reaction R04638. No gene is listed for this step.
(6) Dihydroneopterin phosphate <=> 7,8-Dihydroneopterin. Reaction R04621. No gene is listed for this step.
Alternative to steps 5-6: 7,8-Dihydroneopterin 3'-triphosphate <=> 7,8-Dihydroneopterin. 7,8-Dihydroneopterin 3'-triphosphate + 3 H2O <=> 7,8-Dihydroneopterin + 3 Orthophosphate (R04620, EC 3.1.3.1). Catalysed by alkaline phosphatase D: LAB08_R04200, LAB08_R07240.
(7) 7,8-Dihydroneopterin <=> 6-(Hydroxymethyl)-7,8-dihydropterin. 7,8-Dihydroneopterin <=> Glycolaldehyde + 6-(Hydroxymethyl)-7,8-dihydropterin (R03504, EC 4.1.2.25). Catalysed by 7,8-dihydroneopterin aldolase/epimerase/oxygenase: folB (LAB08_R55460).
(8) 6-(Hydroxymethyl)-7,8-dihydropterin <=> 6-Hydroxymethyl-7,8-dihydropterin diphosphate. ATP + 6-(Hydroxymethyl)-7,8-dihydropterin <=> AMP + 6-Hydroxymethyl-7,8-dihydropterin diphosphate (R03503, EC 2.7.6.3). Catalysed by 2-amino-4-hydroxy-6-hydroxymethyldihydropteridine diphosphokinase: folK (LAB08_R52090), folK (LAB08_R55450).
(9) From the product of step 7: 6-(Hydroxymethyl)-7,8-dihydropterin <=> Dihydropteroate. 6-(Hydroxymethyl)-7,8-dihydropterin + 4-Aminobenzoate <=> Dihydropteroate + H2O (R03066, EC 2.5.1.15). Catalysed by dihydropteroate synthase: folP (LAB08_R06990).
(10) From the product of step 8: 6-Hydroxymethyl-7,8-dihydropterin diphosphate <=> Dihydropteroate. 6-Hydroxymethyl-7,8-dihydropterin diphosphate + 4-Aminobenzoate <=> Diphosphate + Dihydropteroate (R03067, EC 2.5.1.15). Catalysed by dihydropteroate synthase: folP.
(11) Dihydropteroate <=> Dihydrofolate. ATP + Dihydropteroate + L-Glutamate <=> ADP + Orthophosphate + Dihydrofolate (R02237, EC 6.3.2.12, 6.3.2.17). Catalysed by dihydrofolate synthase / folylpolyglutamate synthase: folC (LAB08_R18010).
(12) Dihydrofolate <=> Tetrahydrofolate. Tetrahydrofolate + NAD+ <=> Dihydrofolate + NADH + H+ (R00936, EC 1.5.1.3). Catalysed by dihydrofolate reductase: LAB08_R57490; dihydromonapterin reductase / dihydrofolate reductase: folM (LAB08_R08160). Alternatively: Tetrahydrofolate + NADP+ <=> Dihydrofolate + NADPH + H+ (R00939, EC 1.5.1.3). Catalysed by dihydrofolate reductase: LAB08_R57490; dihydromonapterin reductase / dihydrofolate reductase: folM.

De novo purine biosynthesis, PRPP + glutamine => IMP (module M00048, complete in this genome):
(1) 5-Phospho-alpha-D-ribose 1-diphosphate + L-Glutamine <=> 5-Phosphoribosylamine. 5-Phosphoribosylamine + Diphosphate + L-Glutamate <=> L-Glutamine + 5-Phospho-alpha-D-ribose 1-diphosphate + H2O (R01072, EC 2.4.2.14). Catalysed by amidophosphoribosyltransferase: purF (LAB08_R18040).
(2) 5-Phosphoribosylamine <=> 5'-Phosphoribosylglycinamide. ATP + 5-Phosphoribosylamine + Glycine <=> ADP + Orthophosphate + 5'-Phosphoribosylglycinamide (R04144, EC 6.3.4.13). Catalysed by phosphoribosylamine---glycine ligase: purD (LAB08_R05710).
(3) 5'-Phosphoribosylglycinamide <=> 5'-Phosphoribosyl-N-formylglycinamide. 10-Formyltetrahydrofolate + 5'-Phosphoribosylglycinamide <=> Tetrahydrofolate + 5'-Phosphoribosyl-N-formylglycinamide (R04325, EC 2.1.2.2). Catalysed by phosphoribosylglycinamide formyltransferase 1: purN (LAB08_R44970). Alternatively: Formate + ATP + 5'-Phosphoribosylglycinamide <=> ADP + Orthophosphate + 5'-Phosphoribosyl-N-formylglycinamide (R06974, EC 6.3.1.21). Catalysed by phosphoribosylglycinamide formyltransferase 2: purT (LAB08_R09630).
(4) 5'-Phosphoribosyl-N-formylglycinamide <=> 2-(Formamido)-N1-(5'-phosphoribosyl)acetamidine. ATP + 5'-Phosphoribosyl-N-formylglycinamide + L-Glutamine + H2O <=> ADP + Orthophosphate + 2-(Formamido)-N1-(5'-phosphoribosyl)acetamidine + L-Glutamate (R04463, EC 6.3.5.3). Catalysed by phosphoribosylformylglycinamidine synthase: purL (LAB08_R09550).
